One subsystem of Lactobacillus parabuchneri strain FAM23281 (Tjmoutinho/Lactobacillus), a genome-scale metabolic model of Lentilactobacillus parabuchneri: 5 reactions and 6 genes.
The model file names no subsystems; reactions are grouped by the subsystem or pathway that their identifiers have in BiGG, VMH, KEGG or MetaCyc, so a group may be only a fragment of its pathway.

reaction | equation | compartment | EC | gene rule | PMID
(2S,3S)-3-hydroxy-2-methylbutanoyl-CoA:NAD+ oxidoreductase | NAD + 2-methyl-3-hydroxy-butyryl-CoA ⇌ NADH + H+ + 2-Methylacetoacetyl-CoA | cytosol | 1.1.1.178, 1.1.1.35 | (152331__SBML_DOT!SBML_DOT__peg_._1017 or 152331__SBML_DOT!SBML_DOT__peg_._1846 or 152331__SBML_DOT!SBML_DOT__peg_._902) or (152331__SBML_DOT!SBML_DOT__peg_._1017 or 152331__SBML_DOT!SBML_DOT__peg_._1846 or 152331__SBML_DOT!SBML_DOT__peg_._902) | -
acetyl-CoA:propanoyl-CoA 2-C-acetyltransferase | Acetyl-CoA + Propionyl-CoA ⇌ CoA + 2-Methylacetoacetyl-CoA | cytosol | 2.3.1.16, 2.3.1.9 | 152331__SBML_DOT!SBML_DOT__peg_._1142 | -
L-Isoleucine:2-oxoglutarate aminotransferase | 2-Oxoglutarate + L-Isoleucine ⇌ L-Glutamate + 3MOP | cytosol | 2.6.1.42 | 152331__SBML_DOT!SBML_DOT__peg_._248 or 152331__SBML_DOT!SBML_DOT__peg_._249 | -
L-Valine:2-oxoglutarate aminotransferase | 2-Oxoglutarate + L-Valine ⇌ L-Glutamate + 3-Methyl-2-oxobutanoate | cytosol | 2.6.1.42, 2.6.1.6 | 152331__SBML_DOT!SBML_DOT__peg_._248 or 152331__SBML_DOT!SBML_DOT__peg_._249 | -
L-Leucine:2-oxoglutarate aminotransferase | 2-Oxoglutarate + L-Leucine ⇌ L-Glutamate + 4MOP | cytosol | 2.6.1.42, 2.6.1.6, 2.6.1.67 | 152331__SBML_DOT!SBML_DOT__peg_._248 or 152331__SBML_DOT!SBML_DOT__peg_._249 | -

Subsystem: Valine, leucine and isoleucine degradation